AGORA2 Streptococcus mitis SK1073: Peptide metabolism
Organism: Streptococcus mitis SK1073
19 reactions and 4 genes.

reaction | equation | compartment | EC | gene rule | PMID
AAEAAH: alpha-Amino-acid-ester aminoacylhydrolase | alpha-Amino acid ester + Water <-> alpha-Amino acid + proton + alcohol | cytosol | - | WP_000290665.1 | -
ALAASP1c: Hydrolysis of L-alanyl-L-aspartate | L-alanyl-L-aspartate + Water <-> L-alanine + L-aspartate | cytosol | 3.4.11.23 | (WP_000631541.1 or HMPREF9958_RS11990) or HMPREF9958_RS08360 | -
ALAGLN1c: Hydrolysis of L-alanyl-L-glutamine | L-alanyl-L-glutamine + Water <-> L-alanine + L-glutamine | cytosol | 3.4.11.23 | (HMPREF9958_RS11990 or WP_000631541.1) or HMPREF9958_RS08360 | -
ALAGLU1c: Hydrolysis of L-alanyl-L-glutamate | L-alanyl-L-glutamate + Water <-> L-alanine + L-glutamate | cytosol | 3.4.11.23 | (WP_000631541.1 or HMPREF9958_RS11990) or HMPREF9958_RS08360 | -
ALAGLY1c: Hydrolysis of L-alanylglycine | L-alanylglycine + Water <-> L-alanine + Glycine | cytosol | 3.4.11.23 | (HMPREF9958_RS11990 or WP_000631541.1) or HMPREF9958_RS08360 | -
ALAHIS1c: Hydrolysis of L-alanyl-L-histidine | L-alanyl-L-histidine + Water <-> L-alanine + L-histidine | cytosol | 3.4.11.23 | (HMPREF9958_RS11990 or WP_000631541.1) or HMPREF9958_RS08360 | -
ALALEU1c: Hydrolysis of L-alanyl-L-leucine | L-alanyl-L-leucine + Water <-> L-alanine + L-leucine | cytosol | 3.4.11.23 | (HMPREF9958_RS11990 or WP_000631541.1) or HMPREF9958_RS08360 | -
ALATHR1c: Hydrolysis of L-alanyl-L-threonine | L-alanyl-L-threonine + Water <-> L-alanine + L-threonine | cytosol | 3.4.11.23 | (WP_000631541.1 or HMPREF9958_RS11990) or HMPREF9958_RS08360 | -
METALA1c: Hydrolysis of L-methionyl-L-alanine | Water + L-methionyl-L-alanine <-> L-alanine + L-methionine | cytosol | 3.4.11.23 | (HMPREF9958_RS11990 or WP_000631541.1) or HMPREF9958_RS08360 | -
GLYMET1c: Hydrolysis of Glycyl-L-methionine | Glycyl-L-methionine + Water <-> Glycine + L-methionine | cytosol | 3.4.11.23 | (WP_000631541.1 or HMPREF9958_RS11990) or HMPREF9958_RS08360 | -
GLYASN1c: Hydrolysis of Glycyl-L-asparagine | Glycyl-L-asparagine + Water <-> L-asparagine + Glycine | cytosol | 3.4.11.23 | (HMPREF9958_RS11990 or WP_000631541.1) or HMPREF9958_RS08360 | -
GLYASP1c: Hydrolysis of Glycyl-L-aspartate | Glycyl-L-aspartate + Water <-> L-aspartate + Glycine | cytosol | 3.4.11.23 | (HMPREF9958_RS11990 or WP_000631541.1) or HMPREF9958_RS08360 | -
GLYGLN1c: Hydrolysis of Glycyl-L-glutamine | Glycyl-L-glutamine + Water <-> L-glutamine + Glycine | cytosol | 3.4.11.23 | (WP_000631541.1 or HMPREF9958_RS11990) or HMPREF9958_RS08360 | -
GLYGLU1c: Hydrolysis of Glycyl-L-glutamate | Glycyl-L-glutamate + Water <-> L-glutamate + Glycine | cytosol | 3.4.11.23 | (HMPREF9958_RS11990 or WP_000631541.1) or HMPREF9958_RS08360 | -
GLYLEUHYDROc: Hydrolysis of Glycylleucine | Glycylleucine + Water <-> Glycine + L-leucine | cytosol | 3.4.11.2 | (HMPREF9958_RS11990 or WP_000631541.1) or HMPREF9958_RS08360 | -
GLYPHEHYc: Hydrolysis of Glycylphenylalanine | Glycylphenylalanine + Water <-> Glycine + L-phenylalanine | cytosol | 3.4.11.2 | (HMPREF9958_RS11990 or WP_000631541.1) or HMPREF9958_RS08360 | -
GLYPROPRO1c: Hydrolysis of Prolylglycine | Glycylproline + Water <-> Glycine + L-proline | cytosol | 3.4.13.18 | (WP_000631541.1 or HMPREF9958_RS11990) or HMPREF9958_RS08360 | -
GLYTYR1c: Hydrolysis of Glycyl-L-tyrosine | Glycyl-L-tyrosine + Water <-> Glycine + L-tyrosine | cytosol | 3.4.11.23 | (WP_000631541.1 or HMPREF9958_RS11990) or HMPREF9958_RS08360 | -
AMPTASEGC: Gly-Cys aminopeptidase | Gly-Cys + Water -> L-cysteine + Glycine | cytosol | - | (WP_000631541.1 or HMPREF9958_RS11990) or HMPREF9958_RS08360 | -